tarmodel3 (hongzhonglu/AlphaGEM): Propanoate metabolism
Organism: an organism or community that the file does not name
3 reactions and 2 genes.

1. 2-methylcitrate synthase, EC 2.3.3.1
   H2O + oxaloacetate + propionyl-CoA -> 2-methylcitrate + CoA + H+  (mitochondrion)
   Genes: A0A1D8PSH3
   Evidence: PMID 16332871

2. methylisocitrate lyase, EC 4.1.3.30
   (2S,3R)-3-hydroxybutane-1,2,3-tricarboxylic acid -> pyruvate + succinate  (mitochondrion)
   Genes: Q59RB8
   Evidence: PMID 16332871

3. methylglyoxal synthase
   dihydroxyacetone phosphate -> methylglyoxal + phosphate  (cytosol)

Genes: A0A1D8PSH3, Q59RB8